# Cardiolipin Biosynthesis CL(14:0/14:0/18:2(9Z,12Z)/18:2(9Z,12Z)) (SMP0082749, PW083767)

Organism: Caenorhabditis elegans
Category: Metabolic

## Summary
Cardiolipin (CL) is an important component of the inner mitochondrial membrane where it constitutes about 20% of the total lipid composition. It is essential for the optimal function of numerous enzymes that are involved in mitochondrial energy metabolism (Wikipedia). Cardiolipin biosynthesis occurs mainly in the mitochondria, but there also exists an alternative synthesis route for CDP-diacylglycerol that takes place in the endoplasmic reticulum. This second route may supplement this pathway. All membrane-localized enzymes are coloured dark green in the image. First, dihydroxyacetone phosphate (or glycerone phosphate) from glycolysis is used by the cytosolic enzyme glycerol-3-phosphate dehydrogenase [NAD(+)] to synthesize sn-glycerol 3-phosphate. Second, the mitochondrial outer membrane enzyme glycerol-3-phosphate acyltransferase esterifies an acyl-group to the sn-1 position of sn-glycerol 3-phosphate to form 1-acyl-sn-glycerol 3-phosphate (lysophosphatidic acid or LPA). Third, the enzyme 1-acyl-sn-glycerol-3-phosphate acyltransferase converts LPA into phosphatidic acid (PA or 1,2-diacyl-sn-glycerol 3-phosphate) by esterifying an acyl-group to the sn-2 position of the glycerol backbone. PA is then transferred to the inner mitochondrial membrane to continue cardiolipin synthesis. Fourth, magnesium-dependent phosphatidate cytidylyltransferase catalyzes the conversion of PA into CDP-diacylglycerol. Fifth, CDP-diacylglycerol--glycerol-3-phosphate 3-phosphatidyltransferase synthesizes phosphatidylglycerophosphate (PGP). Sixth, phosphatidylglycerophosphatase and protein-tyrosine phosphatase dephosphorylates PGP to form phosphatidylglycerol (PG). Last, cardiolipin synthase catalyzes the synthesis of cardiolipin by transferring a phosphatidyl group from a second CDP-diacylglycerol to PG.

## Steps
1. NADH + Dihydroxyacetone phosphate + Hydrogen Ion => NAD + Glycerol 3-phosphate; catalyst: Glycerol-3-phosphate dehydrogenase [NAD(+)], cytoplasmic (gpdh-2)
2. Tetradecanoyl-CoA + Glycerol 3-phosphate => Coenzyme A + LPA(14:0/0:0); catalyst: Probable glycerol-3-phosphate acyltransferase, mitochondrial (acl-6)
3. LPA(14:0/0:0) + Tetradecanoyl-CoA => Coenzyme A + PA(14:0/14:0); catalyst: Putative 1-acyl-sn-glycerol-3-phosphate acyltransferase acl-1 (acl-1)
4. Transport: PA(14:0/14:0) [Mitochondrial Outer Membrane] => PA(14:0/14:0) [Mitochondrial Inner Membrane]
5. PA(14:0/14:0) + Cytidine triphosphate => CDP-DG(14:0/14:0) + Pyrophosphate; catalyst: Phosphatidate cytidylyltransferase (cdgs-1); EC 2.7.7.41
6. CDP-DG(14:0/14:0) + Glycerol 3-phosphate => Cytidine monophosphate + PGP(14:0/14:0); catalyst: CDP-diacylglycerol--glycerol-3-phosphate 3-phosphatidyltransferase (pgs-1); EC 2.7.8.5
7. Water + PGP(14:0/14:0) => PG(14:0/14:0) + Phosphate; catalyst: Uncharacterized protein (F13D11.3)
8. CDP-DG(18:2(9Z,12Z)/18:2(9Z,12Z)) + PG(14:0/14:0) => Cytidine monophosphate + CL(14:0/14:0/18:2(9Z,12Z)/18:2(9Z,12Z)); catalyst: Probable cardiolipin synthase (CMP-forming) (crls-1)

## Linked pathways
Glycolysis via Dihydroxyacetone phosphate

## Proteins
Probable glycerol-3-phosphate dehydrogenase 2 (gpdh-2, P34517); Probable cardiolipin synthase (CMP-forming) (crls-1, O01916); Uncharacterized protein (F13D11.3, Q19388); CDP-diacylglycerol--glycerol-3-phosphate 3-phosphatidyltransferase (pgs-1, Q9BL79); Phosphatidate cytidylyltransferase (cdgs-1, P53439); Putative 1-acyl-sn-glycerol-3-phosphate acyltransferase acl-1 (acl-1, Q93841); Probable glycerol-3-phosphate acyltransferase, mitochondrial (acl-6, Q22949)

## Metabolites
CDP-DG(14:0/14:0); CDP-DG(18:2(9Z,12Z)/18:2(9Z,12Z)); CL(14:0/14:0/18:2(9Z,12Z)/18:2(9Z,12Z)); Coenzyme A; Cytidine monophosphate; Cytidine triphosphate; Dihydroxyacetone phosphate; Glycerol 3-phosphate; Hydrogen Ion; LPA(14:0/0:0); NAD; NADH; PA(14:0/14:0); PG(14:0/14:0); PGP(14:0/14:0); Phosphate; Pyrophosphate; Tetradecanoyl-CoA; Water